Cell Envelope Biosynthesis in Escherichia coli (genome 562.46747)
Subsystem of BiGGr 562_46747, a genome-scale metabolic model of Escherichia coli (genome 562.46747). It holds 54 reactions and 37 genes.
The model file names no subsystems; reactions are grouped by the subsystem or pathway that their identifiers have in BiGG, VMH, KEGG or MetaCyc, so a group may be only a fragment of its pathway.

reaction | equation | compartment | EC | gene rule | PMID
phosphoglucosamine mutase | alpha-D-glucosamine 1-phosphate(1-) <=> alpha-D-glucosamine 6-phosphate(1-) | cytosol | 5.4.2.10 | ELIBEJHI_00637 | -
glutamate racemase | D-glutamate(1-) <=> L-glutamate(1-) | cytosol | 5.1.1.3 | ELIBEJHI_05186 | -
glucosamine-1-phosphate N-acetyltransferase | acetyl-CoA(4-) + alpha-D-glucosamine 1-phosphate(1-) => N-acetyl-alpha-D-glucosamine 1-phosphate(2-) + coenzyme A(4-) + hydron | cytosol | 2.3.1.157, 2.3.1.4 | ELIBEJHI_00012 | -
UDP-N-acetylglucosamine diphosphorylase | N-acetyl-alpha-D-glucosamine 1-phosphate(2-) + hydron + UTP(4-) => diphosphate(3-) + UDP-N-acetyl-alpha-D-glucosamine(2-) | cytosol | 2.7.7.23 | ELIBEJHI_00012 | -
UDP-N-acetylglucosamine 2-epimerase | UDP-N-acetyl-alpha-D-glucosamine(2-) <=> UDP-N-acetyl-alpha-D-mannosamine(2-) | cytosol | 5.1.3.14 | ELIBEJHI_05384 | -
UDP-N-acetyl-D-mannosamine oxidoreductase | H2O + 2 NAD(1-) + UDP-N-acetyl-alpha-D-mannosamine(2-) => 3 hydron + 2 NADH(2-) + UDP-N-acetyl-alpha-D-mannosaminouronate(3-) | cytosol | 1.1.1.336 | ELIBEJHI_05383 | -
GDP-4-oxo-L-fucose reductase | GDP-4-dehydro-6-deoxy-alpha-D-mannose(2-) + hydron + NADPH(4-) => GDP-beta-L-fucose(2-) + NADP(3-) | cytosol | 1.1.1.271 | ELIBEJHI_01854 | -
glucose-1-phosphate thymidylyltransferase | dTTP(4-) + D-glucopyranose 1-phosphate(2-) + hydron => dTDP-alpha-D-glucose(2-) + diphosphate(3-) | cytosol | 2.7.7.24 | ELIBEJHI_05381 | -
dTDPglucose 4,6-dehydratase | dTDP-alpha-D-glucose(2-) => dTDP-4-dehydro-6-deoxy-alpha-D-glucose(2-) + H2O | cytosol | 4.2.1.46 | ELIBEJHI_05382 | -
dTDP-4-dehydrorhamnose 3,5-epimerase | dTDP-4-dehydro-6-deoxy-alpha-D-glucose(2-) => dTDP-4-dehydro-beta-L-rhamnose(2-) | cytosol | 5.1.3.13 | GAP | -
dTDP-4-dehydrorhamnose reductase | dTDP-4-dehydro-beta-L-rhamnose(2-) + hydron + NADPH(4-) => dTDP-6-deoxy-beta-L-mannose(2-) + NADP(3-) | cytosol | 1.1.1.133 | GAP | -
UDP-N-acetylenolpyruvoylglucosamine reductase | hydron + NADPH(4-) + UDP-N-acetyl-3-O-(1-carboxylatovinyl)-alpha-D-glucosamine(3-) => NADP(3-) + UDP-N-acetyl-alpha-D-muramate(3-) | cytosol | 1.3.1.98 | ELIBEJHI_05181 | -
UDP-N-acetylmuramoyl-L-alanine synthetase | L-alanine + ATP(4-) + UDP-N-acetyl-alpha-D-muramate(3-) => ADP(3-) + hydron + phosphate + UDP-N-acetylmuramoyl-L-alaninate(3-) | cytosol | 6.3.2.8 | ELIBEJHI_04667 | -
D-alanine-D-alanine ligase (reversible) | 2 D-alanine + ATP(4-) <=> ADP(3-) + D-alanyl-D-alanine zwitterion + hydron + phosphate | cytosol | 6.3.2.4 | ELIBEJHI_04335 or ELIBEJHI_04666 | -
UDP-N-acetylmuramoyl-L-alanyl-D-glutamyl-meso-2,6-diaminopimeloyl-D-alanyl-D-alanine synthetase | D-alanyl-D-alanine zwitterion + ATP(4-) + UDP-N-acetyl-alpha-D-muramoyl-L-alanyl-D-gamma-glutamyl-meso-2,6-diaminoheptanedioate(4-) => ADP(3-) + hydron + phosphate + UDP-N-acetylmuramoyl-L-alanyl-gamma-D-glutamyl-meso-2,6-diaminopimeloyl-D-alanyl-D-alaninate(4-) | cytosol | 6.3.2.10 | ELIBEJHI_04672 | -
UTP-glucose-1-phosphate uridylyltransferase (irreversible) | D-glucopyranose 1-phosphate(2-) + hydron + UTP(4-) => diphosphate(3-) + UDP-alpha-D-glucose(2-) | cytosol | 2.7.7.64, 2.7.7.9 | ELIBEJHI_01865 | -
UDPglucose 6-dehydrogenase | H2O + 2 NAD(1-) + UDP-alpha-D-glucose(2-) => 3 hydron + 2 NADH(2-) + UDP-alpha-D-glucuronate(3-) | cytosol | 1.1.1.22 | ELIBEJHI_01879 | -
mannose-1-phosphate guanylyltransferase (GDP) | GDP(3-) + hydron + alpha-D-mannose 1-phosphate(2-) => GDP-alpha-D-mannose(2-) + phosphate | cytosol | 2.7.7.22 | ELIBEJHI_01875 | -
GDP-mannose mannosyl hydrolase | GDP-alpha-D-mannose(2-) + H2O => GDP(3-) + hydron + D-mannopyranose | cytosol | - | ELIBEJHI_01855 | -
GDP-mannose phyrophosphatase | GDP-alpha-D-mannose(2-) + H2O => guanosine 5'-monophosphate(2-) + 2 hydron + alpha-D-mannose 1-phosphate(2-) | cytosol | 3.6.1.-, 3.6.1.21 | ELIBEJHI_01374 | -
undecaprenyl-phosphate glucose phosphotransferase | ditrans,polycis-undecaprenyl phosphate(2-) + UDP-alpha-D-glucose(2-) <=> alpha-D-glucosyl ditrans,polycis-undecaprenyl diphosphate(2-) + uridine 5'-monophosphate(2-) | cytosol | - | ELIBEJHI_01859 | -
phospho-N-acetylmuramoyl-pentapeptide-transferase (meso-2,6-diaminopimelate) | ditrans,polycis-undecaprenyl phosphate(2-) + UDP-N-acetylmuramoyl-L-alanyl-gamma-D-glutamyl-meso-2,6-diaminopimeloyl-D-alanyl-D-alaninate(4-) => undecaprenyldiphospho-N-acetylmuramoyl-L-alanyl-D-gamma-glutamyl-meso-2,6-diaminopimeloyl-D-alanyl-D-alanine(4-) + uridine 5'-monophosphate(2-) | cytosol | 2.7.8.13 | ELIBEJHI_04671 | -
UDP-N-acetylglucosamine-N-acetylmuramyl-(pentapeptide)pyrophosphoryl-undecaprenol N-acetylglucosamine transferase | UDP-N-acetyl-alpha-D-glucosamine(2-) + undecaprenyldiphospho-N-acetylmuramoyl-L-alanyl-D-gamma-glutamyl-meso-2,6-diaminopimeloyl-D-alanyl-D-alanine(4-) => hydron + undecaprenyldiphospho-N-acetyl-(N-acetylglucosaminyl)muramoyl-L-alanyl-D-gamma-glutamyl-meso-2,6-diaminopimeloyl-D-alanyl-D-alanine(4-) + UDP(3-) | cytosol | 2.4.1.227 | ELIBEJHI_04668 | -
UDP-N-acetylmuramoyl-L-alanyl-D-glutamate synthetase | ATP(4-) + D-glutamate(1-) + UDP-N-acetylmuramoyl-L-alaninate(3-) => ADP(3-) + hydron + phosphate + UDP-N-acetyl-alpha-D-muramoyl-L-alanyl-D-glutamate(4-) | cytosol | 6.3.2.9 | ELIBEJHI_04670 | -
UDP-N-acetylmuramoyl-L-alanyl-D-glutamyl-meso-2,6-diaminopimelate synthetase | meso-2,6-diaminopimelic acid dizwitterion + ATP(4-) + UDP-N-acetyl-alpha-D-muramoyl-L-alanyl-D-glutamate(4-) => ADP(3-) + hydron + phosphate + UDP-N-acetyl-alpha-D-muramoyl-L-alanyl-D-gamma-glutamyl-meso-2,6-diaminoheptanedioate(4-) | cytosol | 6.3.2.13 | ELIBEJHI_04673 | -
UDP-N-acetyl-D-mannosaminuronic acid transferase | UDP-N-acetyl-alpha-D-mannosaminouronate(3-) + N-acetyl-alpha-D-glucosaminyl-1-diphospho-ditrans,polycis-undecaprenol(2-) => hydron + UDP(3-) + beta-D-ManNAcA-(1->4)-alpha-D-GlcNAc-1-diphospho-ditrans,polycis-undecaprenol(3-) | cytosol | 2.4.1.180 | ELIBEJHI_05375 | -
UDP-N-acetylglucosamine:undecaprenylphosphate N-acetylglucosamine -1-phosphate transferase | UDP-N-acetyl-alpha-D-glucosamine(2-) + ditrans,polycis-undecaprenyl phosphate(2-) => uridine 5'-monophosphate(2-) + N-acetyl-alpha-D-glucosaminyl-1-diphospho-ditrans,polycis-undecaprenol(2-) | cytosol | - | ELIBEJHI_05386 | -
fatty-acid-CoA ligase (hexadecanoate transport via vectoral Co-A coupling) | ATP(4-) [cytosol] + coenzyme A(4-) [cytosol] + hydron [periplasm] + hexadecanoate [periplasm] => adenosine 5'-monophosphate(2-) [cytosol] + hydron [cytosol] + palmitoyl-CoA(4-) [cytosol] + diphosphate(3-) [cytosol] | several | - | ELIBEJHI_02297 or ELIBEJHI_02191 | -
fatty-acid-CoA thioesterase (hexadecanoate) | H2O + palmitoyl-CoA(4-) => coenzyme A(4-) + hydron + hexadecanoate | cytosol | 3.1.2.2, 3.1.2.22 | ELIBEJHI_04260 | -
fatty-acid-CoA ligase (octadecanoate transport via vectoral Co-A coupling) | ATP(4-) [cytosol] + coenzyme A(4-) [cytosol] + hydron [periplasm] + octadecanoate [periplasm] => adenosine 5'-monophosphate(2-) [cytosol] + hydron [cytosol] + diphosphate(3-) [cytosol] + stearoyl-CoA(4-) [cytosol] | several | - | ELIBEJHI_02297 or ELIBEJHI_02191 | -
fatty-acid-CoA thioesterase (octadecanoate) | H2O + stearoyl-CoA(4-) => coenzyme A(4-) + hydron + octadecanoate | cytosol | 3.1.2.2 | ELIBEJHI_04260 | -
fatty-acid-CoA ligase (octanoate transport via vectoral Co-A coupling) | ATP(4-) [cytosol] + coenzyme A(4-) [cytosol] + hydron [periplasm] + octanoate [periplasm] => adenosine 5'-monophosphate(2-) [cytosol] + hydron [cytosol] + octanoyl-CoA(4-) [cytosol] + diphosphate(3-) [cytosol] | several | - | ELIBEJHI_02191 or ELIBEJHI_02297 | -
fatty-acid-CoA thioesterase (octanoate) | H2O + octanoyl-CoA(4-) => coenzyme A(4-) + hydron + octanoate | cytosol | - | ELIBEJHI_04260 | -
fatty-acid-CoA ligase (hexanoate transport via vectoral Co-A coupling) | ATP(4-) [cytosol] + coenzyme A(4-) [cytosol] + hydron [periplasm] + hexanoate [periplasm] => adenosine 5'-monophosphate(2-) [cytosol] + hydron [cytosol] + hexanoyl-CoA(4-) [cytosol] + diphosphate(3-) [cytosol] | several | - | ELIBEJHI_02191 or ELIBEJHI_02297 | -
fatty-acid-CoA thioesterase (hexanoate) | H2O + hexanoyl-CoA(4-) => coenzyme A(4-) + hydron + hexanoate | cytosol | - | ELIBEJHI_04260 | -
fatty-acid-CoA ligase (decanoate transport via vectoral Co-A coupling) | ATP(4-) [cytosol] + coenzyme A(4-) [cytosol] + decanoate [periplasm] + hydron [periplasm] => adenosine 5'-monophosphate(2-) [cytosol] + decanoyl-CoA(4-) [cytosol] + hydron [cytosol] + diphosphate(3-) [cytosol] | several | - | ELIBEJHI_02191 or ELIBEJHI_02297 | -
fatty-acid-CoA thioesterase (decanoate) | decanoyl-CoA(4-) + H2O => coenzyme A(4-) + decanoate + hydron | cytosol | 3.1.2.2 | ELIBEJHI_04260 | -
fatty-acid-CoA ligase (dodecanoate transport via vectoral Co-A coupling) | ATP(4-) [cytosol] + coenzyme A(4-) [cytosol] + dodecanoate [periplasm] + hydron [periplasm] => adenosine 5'-monophosphate(2-) [cytosol] + lauroyl-CoA(4-) [cytosol] + hydron [cytosol] + diphosphate(3-) [cytosol] | several | - | ELIBEJHI_02297 or ELIBEJHI_02191 | -
fatty-acid-CoA thioesterase (dodecanoate) | lauroyl-CoA(4-) + H2O => coenzyme A(4-) + dodecanoate + hydron | cytosol | 3.1.2.2 | ELIBEJHI_04260 | -
fatty-acid-CoA ligase (tetradecanoate transport via vectoral Co-A coupling) | ATP(4-) [cytosol] + coenzyme A(4-) [cytosol] + hydron [periplasm] + tetradecanoate [periplasm] => adenosine 5'-monophosphate(2-) [cytosol] + hydron [cytosol] + diphosphate(3-) [cytosol] + myristoyl-CoA(4-) [cytosol] | several | - | ELIBEJHI_02297 or ELIBEJHI_02191 | -
fatty-acid-CoA thioesterase (tetradecanoate) | H2O + myristoyl-CoA(4-) => coenzyme A(4-) + hydron + tetradecanoate | cytosol | 3.1.2.2 | ELIBEJHI_04260 | -
fatty-acid-CoA ligase (octadecenoate transport via vectoral Co-A coupling) | ATP(4-) [cytosol] + coenzyme A(4-) [cytosol] + hydron [periplasm] + oleate [periplasm] => adenosine 5'-monophosphate(2-) [cytosol] + hydron [cytosol] + oleoyl-CoA(4-) [cytosol] + diphosphate(3-) [cytosol] | several | - | ELIBEJHI_02191 or ELIBEJHI_02297 | -
fatty-acid-CoA thioesterase (octadecenoate) | H2O + oleoyl-CoA(4-) => coenzyme A(4-) + hydron + oleate | cytosol | - | ELIBEJHI_04260 | -
fatty-acid-CoA ligase (tetradecenoate transport via vectoral Co-A coupling) | ATP(4-) [cytosol] + coenzyme A(4-) [cytosol] + hydron [periplasm] + myristoleate [periplasm] => adenosine 5'-monophosphate(2-) [cytosol] + hydron [cytosol] + diphosphate(3-) [cytosol] + (9Z)-myristoleoyl-CoA(4-) [cytosol] | several | - | ELIBEJHI_02297 or ELIBEJHI_02191 | -
fatty-acid-CoA thioesterase (tetradecenoate) | H2O + (9Z)-myristoleoyl-CoA(4-) => coenzyme A(4-) + hydron + myristoleate | cytosol | - | ELIBEJHI_04260 | -
fatty-acid-CoA ligase (hexadecenoate transport via vectoral Co-A coupling) | ATP(4-) [cytosol] + coenzyme A(4-) [cytosol] + hydron [periplasm] + palmitoleate [periplasm] => adenosine 5'-monophosphate(2-) [cytosol] + hydron [cytosol] + palmitoleoyl-CoA(4-) [cytosol] + diphosphate(3-) [cytosol] | several | - | ELIBEJHI_02191 or ELIBEJHI_02297 | -
fatty-acid-CoA thioesterase (hexadecenoate) | H2O + palmitoleoyl-CoA(4-) => coenzyme A(4-) + hydron + palmitoleate | cytosol | - | ELIBEJHI_04260 | -
glutamine-fructose-6-phosphate transaminase | beta-D-fructofuranose 6-phosphate(2-) + L-glutamine => alpha-D-glucosamine 6-phosphate(1-) + L-glutamate(1-) | cytosol | 2.6.1.16 | ELIBEJHI_00013 | -
Ethanolamine ammonia-lyase | ethanolaminium(1+) => acetaldehyde + ammonium | cytosol | 4.3.1.7 | ELIBEJHI_01391 and ELIBEJHI_01392 | -
myo-inositol 1-phosphatase | H2O + 1D-myo-inositol 1-phosphate(2-) => myo-inositol + phosphate | cytosol | 3.1.3.25 | ELIBEJHI_01301 | -
undecaprenyl-diphosphatase | H2O + ditrans,polycis-undecaprenyl diphosphate(3-) => hydron + phosphate + ditrans,polycis-undecaprenyl phosphate(2-) | cytosol | - | ELIBEJHI_03833 or ELIBEJHI_02863 or ELIBEJHI_00757 | -
undecaprenyl-diphosphatase (periplasm) | H2O + ditrans,polycis-undecaprenyl diphosphate(3-) => hydron + phosphate + ditrans,polycis-undecaprenyl phosphate(2-) | periplasm | - | ELIBEJHI_02863 or ELIBEJHI_00757 or ELIBEJHI_03833 | -
5-keto-4-deoxyuronate isomerase | 5-dehydro-4-deoxy-D-glucuronate => 3-deoxy-D-glycero-hexo-2,5-diulosonate | cytosol | - | ELIBEJHI_00986 | -
UDPgalactopyranose mutase | UDP-alpha-D-galactose(2-) => UDP-alpha-D-galactofuranose(2-) | cytosol | 5.4.99.9 | GAP | -

Genes: ELIBEJHI_00637, ELIBEJHI_00012, ELIBEJHI_05186, ELIBEJHI_05384, ELIBEJHI_01854, ELIBEJHI_05381, ELIBEJHI_05382, ELIBEJHI_05181, ELIBEJHI_04671, ELIBEJHI_04668, ELIBEJHI_01865, ELIBEJHI_04673, ELIBEJHI_04667, ELIBEJHI_04670, ELIBEJHI_04672, ELIBEJHI_00013, ELIBEJHI_01391, ELIBEJHI_01392, ELIBEJHI_01875, ELIBEJHI_01301, ELIBEJHI_01879, ELIBEJHI_05383, ELIBEJHI_05375, ELIBEJHI_05386, ELIBEJHI_02297, ELIBEJHI_02191, ELIBEJHI_03833, ELIBEJHI_02863, ELIBEJHI_00757, ELIBEJHI_04260, ELIBEJHI_01855, ELIBEJHI_04335, ELIBEJHI_04666, ELIBEJHI_00986, ELIBEJHI_01374, ELIBEJHI_01859, GAP